Model Exported from COBRA Toolbox (ashi198/GSMM_internship): Terpenoid backbone biosynthesis
Organism: an organism or community that the file does not name
18 reactions and 10 genes.

- Glyceraldehyde 3-phosphate + H+ + Pyruvate → CO2 + 1-deoxy-D-xylulose 5-phosphate in the cytoplasm. 1-deoxy-D-xylulose 5-phosphate synthase (EC 2.2.1.7), encoded by fig|6666666.1014822.peg.2306.
- 1-deoxy-D-xylulose 5-phosphate + H+ + NADPH ⇌ 2-C-methyl-D-erythritol 4-phosphate + NADP+ in the cytoplasm. 1-deoxy-D-xylulose reductoisomerase, reversible, encoded by fig|6666666.1014822.peg.2361.
- 2-C-methyl-D-erythritol 4-phosphate + CTP + H+ → 4-(cytidine 5-diphospho)-2-C-methyl-D-erythritol + Diphosphate in the cytoplasm. 2-C-methyl-D-erythritol 4-phosphate cytidylyltransferase (EC 2.7.7.60), encoded by fig|6666666.1014822.peg.2098.
- 4-(cytidine 5-diphospho)-2-C-methyl-D-erythritol + ATP → 2-phospho-4-(cytidine 5-diphospho)-2-C-methyl-D-erythritol + ADP + H+ in the cytoplasm. 4-(cytidine 5-diphospho)-2-C-methyl-D-erythritol kinase (EC 2.7.1.148), encoded by fig|6666666.1014822.peg.4234.
- 2-phospho-4-(cytidine 5-diphospho)-2-C-methyl-D-erythritol → 2-C-methyl-D-erythritol 2,4-cyclodiphosphate + CMP in the cytoplasm. 2-C-methyl-D-erythritol 2,4-cyclodiphosphate synthase (EC 4.6.1.12), encoded by fig|6666666.1014822.peg.2099.
- 2-C-methyl-D-erythritol 2,4-cyclodiphosphate + NADH → 1-hydroxy-2-methyl-2-(E)-butenyl 4-diphosphate + H2O + NAD+ in the cytoplasm. 2C-methyl-D-erythritol 2,4 cyclodiphosphate dehydratase, no gene assigned.
- 1-hydroxy-2-methyl-2-(E)-butenyl 4-diphosphate + H+ + NADH → Dimethylallyl diphosphate + H2O + NAD+ in the cytoplasm. 1-hydroxy-2-methyl-2-(E)-butenyl 4-diphosphate reductase (dmpp) (EC 1.17.1.2), encoded by fig|6666666.1014822.peg.1489.
- Aspulvinone E + 2 Dimethylallyl diphosphate ⇌ Aspulvinone H + 2 Diphosphate in the cytoplasm. Dimethylallyl-diphosphate:aspulvinone-E dimethylallyltransferase, encoded by fig|6666666.1014822.peg.1941.
- 1-hydroxy-2-methyl-2-(E)-butenyl 4-diphosphate + H+ + NADPH ⇌ Dimethylallyl diphosphate + H2O + NADP+ in the cytoplasm. 4-hydroxy-3-methylbut-2-enyl diphosphate reductase (NADP), reversible, encoded by fig|6666666.1014822.peg.1489.
- Dimethylallyl diphosphate + Leachianone G ⇌ Diphosphate + Sophoraflavanone G in the cytoplasm. dimethylallyl-diphosphate:leachianone-G 2-dimethylallyltransferase, encoded by fig|6666666.1014822.peg.4708.
- Dimethylallyl diphosphate + Naringenin ⇌ Flavaprenin + Diphosphate in the cytoplasm. dimethylallyl-diphosphate:naringenin 8-dimethylallyltransferase, encoded by fig|6666666.1014822.peg.73.
- 1-hydroxy-2-methyl-2-(E)-butenyl 4-diphosphate + H+ + NADH → H2O + Isopentenyl diphosphate + NAD+ in the cytoplasm. 1-hydroxy-2-methyl-2-(E)-butenyl 4-diphosphate reductase (ipdp) (EC 1.17.1.2), encoded by fig|6666666.1014822.peg.1489.
- 2-trans,6-trans,10-trans-geranylgeranyl diphosphate(3-) + Isopentenyl diphosphate → all-trans-Pentaprenyl diphosphate + Diphosphate in the cytoplasm. geranylgeranyltranstransferase (EC 2.5.1.81), encoded by fig|6666666.1014822.peg.1649.
- Isopentenyl diphosphate + all-trans-Pentaprenyl diphosphate → all-trans-Hexaprenyl diphosphate + Diphosphate in the cytoplasm. trans-pentaprenyltranstransferase (EC 2.5.1.-), encoded by fig|6666666.1014822.peg.1649.
- all-trans-Hexaprenyl diphosphate + Isopentenyl diphosphate → all-trans-Heptaprenyl diphosphate + Diphosphate in the cytoplasm. trans-hexaprenyltranstransferase (EC 2.5.1.-), encoded by fig|6666666.1014822.peg.1649.
- all-trans-Heptaprenyl diphosphate + Isopentenyl diphosphate → all-trans-Octaprenyl diphosphate + Diphosphate in the cytoplasm. all-trans-Heptaprenyltransferase, encoded by fig|6666666.1014822.peg.1649.
- 1-hydroxy-2-methyl-2-(E)-butenyl 4-diphosphate + H+ + NADPH → H2O + Isopentenyl diphosphate + NADP+ in the cytoplasm. isopentenyl-diphosphateNAD(P)+ oxidoreductase, encoded by fig|6666666.1014822.peg.1489.
- 4-hydroxybenzoate + all-trans-Nonaprenyl diphosphate; solanesyl diphosphate ⇌ Nonaprenyl-4-hydroxybenzoate + Diphosphate in the cytoplasm. solanesyl-diphosphate:4-hydroxybenzoate nonaprenyltransferase, encoded by fig|6666666.1014822.peg.1941.